kegg_model (ArnaudBelcour/kegg2bipartitegraph): Reactions with no subsystem (part 6 of 20)
Organism: an organism or community that the file does not name
4237 reactions and 851 genes.

- 1-Tetracosanoyl-2-acyl-[phosphoglycerolipid] + 2 Ferrocytochrome b5 + Oxygen + 2 H+ => 1-[(15Z)-Tetracos-15-enoyl]-2-acyl-[phosphoglycerolipid] + 2 Ferricytochrome b5 + 2 H2O in the cytosol. very-long-chain acyl-[glycerolipid],ferrocytochrome b5:oxygen oxidoreductase (omega9,omega8-cis-dehydrogenating), no gene assigned.
- Linoleoyl-[glycerolipid] + 2 Ferrocytochrome b5 + Oxygen + 2 H+ => gamma-Linolenoyl-[glycerolipid] + 2 Ferricytochrome b5 + 2 H2O in the cytosol. linoleoyl-[glycerolipid],ferrocytochrome b5:oxygen oxidoreductase (6,7-cis-dehydrogenating), encoded by K21737.
- 4alpha-(Hydroxymethyl)-4beta,14alpha-dimethyl-9beta,19-cyclo-5alpha-ergost-24(24(1))-en-3beta-ol + 2 Ferrocytochrome b5 + Oxygen + 2 H+ => 4alpha-Formyl-4beta,14alpha-dimethyl-9beta,19-cyclo-5alpha-ergost-24(24(1))-en-3beta-ol + 2 Ferricytochrome b5 + 2 H2O in the cytosol. 4alpha-(hydroxymethyl)-4beta,14alpha-dimethyl-9beta,19-cyclo-5alpha-ergost-24(24(1))-en-3beta-ol,ferrocytochrome-b5:oxygen oxidoreductase, no gene assigned.
- Linoleoyl-[glycerolipid] + 2 Ferrocytochrome b5 + Oxygen + 2 H+ => alpha-Linolenoyl-[glycerolipid] + 2 Ferricytochrome b5 + 2 H2O in the cytosol. (9Z,12Z)-octadeca-9,12-dienoyl-[glycerolipid],ferrocytochrome b5:oxygen oxidoreductase (15,16 cis-dehydrogenating), no gene assigned.
- Phytoceramide + 2 Ferrocytochrome b5 + Oxygen + 2 H+ => (2'R)-2'-Hydroxyphytoceramide + 2 Ferricytochrome b5 + H2O in the cytosol. (4R)-4-hydroxysphinganine ceramide,ferrocytochrome-b5:oxygen oxidoreductase (fatty acyl 2-hydroxylating), no gene assigned.
- 24-Methylidenecycloartanol + 2 Ferrocytochrome b5 + Oxygen + 2 H+ => 4alpha-(Hydroxymethyl)-4beta,14alpha-dimethyl-9beta,19-cyclo-5alpha-ergost-24(24(1))-en-3beta-ol + 2 Ferricytochrome b5 + H2O in the cytosol. 24-methylidenecycloartanol,ferrocytochrome-b5:oxygen oxidoreductase, no gene assigned.
- 4,4-Dimethyl-5alpha-cholest-7-en-3beta-ol + 2 Ferrocytochrome b5 + Oxygen + 2 H+ => 4alpha-Hydroxymethyl-4beta-methyl-5alpha-cholest-7-en-3beta-ol + 2 Ferricytochrome b5 + H2O in the cytosol. 4,4-dimethyl-5alpha-cholest-7-en-3beta-ol,ferrocytochrome-b5:oxygen oxidoreductase (hydroxylating), no gene assigned.
- Malonyl-CoA + D-Tryptophan => CoA + N2-Malonyl-D-tryptophan in the cytosol. malonyl-CoA:D-tryptophan N-malonyltransferase, no gene assigned.
- Malonyl-CoA + 2-Hydroxybenzoyl-CoA => 2 CoA + 4-Hydroxycoumarin + CO2 in the cytosol. malonyl-CoA:2-hydroxybenzoyl-CoA malonyltransferase, no gene assigned.
- 4-Nitrobenzoyl-CoA + Malonyl-CoA + 4 (S)-Methylmalonyl-CoA + 4 NADPH + 4 H+ => Demethylluteothin + 5 CO2 + 6 CoA + 4 NADP+ + 3 H2O in the cytosol. malonyl-CoA/(S)-methylmalonyl-CoA:4-nitrobenzoyl-CoA (methyl)malonyltransferase (demethylluteothin-forming), no gene assigned.
- S-Adenosyl-L-methionine + Demethylluteothin => S-Adenosyl-L-homocysteine + Luteothin in the cytosol. S-adenosyl-L-methionine:demethylluteothin O-methyltransferase, encoded by K23394.
- Luteothin + 4 Reduced ferredoxin + 2 Oxygen + 4 H+ => Aureothin + 4 Oxidized ferredoxin + 3 H2O in the cytosol. luteothin,ferredoxin:oxygen oxidoreductase (aureothin-forming), no gene assigned.
- 2-Methylpropanoyl-CoA + 3 Malonyl-CoA => 4 CoA + 3 CO2 + Phlorisobutyrophenone in the cytosol. isobutyryl-CoA:malonyl-CoA acyltransferase, no gene assigned.
- Malonyl-CoA + Anthocyanidin 3-O-beta-D-glucoside => CoA + Anthocyanidin 3-O-(6-O-malonyl-beta-D-glucoside) in the cytosol. malonyl-CoA:anthocyanidin-3-O-beta-D-glucoside 6''-O-malonyltransferase, no gene assigned.
- Malonyl-CoA + Flavonol 3-O-beta-D-glucoside => CoA + Flavonol 3-O-(6-O-malonyl-beta-D-glucoside) in the cytosol. malonyl-CoA:flavonol-3-O-beta-D-glucoside malonyltransferase, no gene assigned.
- ATP + Holo-[carboxylase] + HCO3- => ADP + Orthophosphate + Carboxybiotin-carboxyl-carrier protein in the cytosol. biotin-carboxyl-carrier-protein:carbon-dioxide ligase (ADP-forming), encoded by K01961 or K11262 or K11263.
- Acetyl-CoA + Alkane-alpha,omega-diamine => CoA + N-Acetyldiamine in the cytosol. acetyl-CoA:alkane-alpha,omega-diamine N-acetyltransferase, no gene assigned.
- Acetyl-CoA + 10-Desacetyltaxuyunnanin C => CoA + Taxuyunnanin C in the cytosol. acetyl-CoA:taxan-10beta-ol O-acetyltransferase, no gene assigned.
- Acetyl-CoA + (E)-Glutaconate => Acetate + Glutaconyl-1-CoA in the cytosol. (E)-glutaconate CoA-transferase, no gene assigned.
- Acetyl-CoA + Benzyl alcohol => CoA + Benzyl acetate in the cytosol. acetyl-CoA:benzylalcohol O-acetyltransferase, no gene assigned.
- Acetyl-CoA + Carnitine => CoA + O-Acetylcarnitine in the cytosol. acetyl-CoA:carnitine O-acetyltransferase, encoded by K00624.
- Acetyl-CoA + Citrate => Acetate + (3S)-Citryl-CoA in the cytosol. acetyl-CoA:citrate CoA-transferase, no gene assigned.
- Acetyl-CoA + Alcohol => CoA + Acetic ester in the cytosol. acetyl-CoA:alcohol O-acetyltransferase, encoded by K00664.
- Acetic ester + H2O => Alcohol + Acetate in the cytosol. acetic-ester acetylhydrolase, no gene assigned.
- Alcohol + 3'-Phosphoadenylyl sulfate => Alkyl sulfate + Adenosine 3',5'-bisphosphate in the cytosol. 3'-phosphoadenylyl-sulfate:alcohol sulfotransferase, encoded by K01015.
- Alkyl sulfate + H2O => Alcohol + Sulfate in the cytosol. primary alkyl sulfate ester sulfohydrolase, no gene assigned.
- Alcohol + NADP+ => Aldehyde + NADPH + H+ in the cytosol. alcohol:NADP+ oxidoreductase, no gene assigned.
- Aldehyde + Acceptor + H2O => Carboxylate + Reduced acceptor in the cytosol. aldehyde:acceptor oxidoreductase, no gene assigned.
- Aldehyde + Acceptor + H2O => Fatty acid + Reduced acceptor in the cytosol. aldehyde:acceptor oxidoreductase, no gene assigned.
- Aldehyde + NAD+ + H2O => Carboxylate + NADH + H+ in the cytosol. aldehyde:NAD+ oxidoreductase, no gene assigned.
- Aldehyde + Quinone + H2O => Carboxylate + Hydroquinone in the cytosol. aldehyde:quinone oxidoreductase, no gene assigned.
- Aldehyde + Oxygen + H2O => Carboxylate + Hydrogen peroxide in the cytosol. aldehyde:oxygen oxidoreductase, no gene assigned.
- Alcohol + NAD+ => Aldehyde + NADH + H+ in the cytosol. alcohol:NAD+ oxidoreductase, no gene assigned.
- Alkyl sulfate + 2-Oxoglutarate + Oxygen => Aldehyde + Succinate + CO2 + Sulfate in the cytosol. primary alkyl sulfate ester,2-oxoglutarate:oxygen oxidoreductase (sulfate-hydrolyzing), no gene assigned.
- Acetyl-CoA + Citramalate => Acetate + (3S)-Citramalyl-CoA in the cytosol. acetyl-CoA:citramalate CoA-transferase, no gene assigned.
- Acetyl-CoA + Histone-L-lysine => CoA + Histone N6-acetyl-L-lysine in the cytosol. acetyl-CoA:histone acetyltransferase, no gene assigned.
- Acetyl-CoA + Itaconate => Acetate + Itaconyl-CoA in the cytosol. acetyl-CoA:itaconate CoA-transferase, encoded by K18288.
- Acetyl-CoA + CMP-N-acetylneuraminate => CoA + CMP-N-acetyl-9-O-acetyl-beta-neuraminate in the cytosol. acetyl-CoA:CMP-N-acetyl-beta-neuraminate 9-O-acetyltransferase, encoded by K03377.
- Acetyl-CoA + 2-Arylethylamine => CoA + N-Acetyl-2-arylethylamine in the cytosol. acetyl-CoA:2-arylethylamine N-acetyltransferase, no gene assigned.
- Acetyl-CoA + Hydroxylaminobenzene => CoA + N-(Acetyloxy)benzenamine in the cytosol. acetyl-CoA:N-hydroxyarylamine O-acetyltransferase, no gene assigned.
- Acetyl-CoA + D-Amino acid => CoA + N-Acetyl-D-amino acid in the cytosol. acetyl-CoA:D-amino-acid N-acetyltransferase, no gene assigned.
- Acetyl-CoA + beta-D-Galactoside => CoA + 6-Acetyl-beta-D-galactoside in the cytosol. acyl-CoA:beta-D-galactoside 6-acetyltransferase, no gene assigned.
- Acetyl-CoA + Hydrogen sulfide => CoA + Thioacetate in the cytosol. acetyl-CoA:hydrogen-sulfide S-acetyltransferase, no gene assigned.
- 1-(beta-D-Ribofuranosyl)-1,4-dihydronicotinamide + Quinone => Nicotinamide-beta-riboside + Hydroquinone in the cytosol. 1-(beta-D-ribofuranosyl)-1,4-dihydronicotinamide:quinone oxidoreductase, no gene assigned.
- 1-Butanol + Quinone => Butanal + Hydroquinone in the cytosol. butan-1-ol:quinone oxidoreductase, no gene assigned.
- D-Amino acid + H2O + Quinone => 2-Oxo acid + Ammonia + Hydroquinone in the cytosol. D-amino acid:quinone oxidoreductase (deaminating), encoded by K00285.
- 9,9'-dicis-zeta-Carotene + 2 Quinone => 7,9,7',9'-tetracis-Lycopene + 2 Hydroquinone in the cytosol. 9,9'-dicis-zeta-carotene:quinone oxidoreductase, encoded by K00514.
- NADPH + H+ + Quinone => NADP+ + Hydroquinone in the cytosol. NADPH:quinone oxidoreductase, no gene assigned.
- NADH + H+ + Quinone => NAD+ + Hydroquinone in the cytosol. NADH:quinone oxidoreductase, no gene assigned.
- 2 Quinone + NADPH + H+ => 2 Semiquinone + NADP+ in the cytosol. NADPH2:quinone oxidoreductase, no gene assigned.
- 5 ATP + 6 NADPH + 3 HCO3- + Quinone + 6 H+ => 3 ADP + 2 AMP + 6 NADP+ + Pyruvate + 3 Orthophosphate + 2 Diphosphate + Hydroquinone + H2O in the cytosol. 3-hydroxypropionate bi-cycle, no gene assigned.
- sn-Glycerol 3-phosphate + Quinone => Glycerone phosphate + Hydroquinone in the cytosol. sn-glycerol 3-phosphate:quinone oxidoreductase, no gene assigned.
- CO + Quinone + H2O => CO2 + Hydroquinone in the cytosol. carbon-monoxide:quinone oxidoreductase, encoded by K03518 or K03519 or K03520.
- Cyclic alcohol + Quinone => Cyclic ketone + Hydroquinone in the cytosol. cyclic alcohol:quinone oxidoreductase, no gene assigned.
- Cellobiose + Quinone => Cellobiono-1,5-lactone + Hydroquinone in the cytosol. cellobiose:quinone 1-oxidoreductase, no gene assigned.
- Quinate + Quinone => 3-Dehydroquinate + Hydroquinone in the cytosol. quinate:quinone 3-oxidoreductase, no gene assigned.
- Dihydrorhizobitoxine + 2 Reduced ferredoxin + Oxygen + 2 H+ => Rhizobitoxine + 2 Oxidized ferredoxin + 2 H2O in the cytosol. dihydrorhizobitoxine,ferredoxin:oxygen oxidoreductase (3,4 trans-dehydrogenating), no gene assigned.
- beta-Dihydromenaquinone-9 + 2 Reduced ferredoxin + Oxygen => omega-Hydroxy-beta-dihydromenaquinone-9 + 2 Oxidized ferredoxin + H2O in the cytosol. beta-dihydromenaquinone-9,reduced ferredoxin:oxygen oxidoreductase (omega-hydroxylating), no gene assigned.
- 3'-Phosphoadenylyl sulfate + omega-Hydroxy-beta-dihydromenaquinone-9 => Adenosine 3',5'-bisphosphate + omega-Sulfo-beta-dihydromenaquinone-9 in the cytosol. 3'-phosphoadenylyl-sulfate:omega-hydroxy-beta-dihydromenaquinone-9 sulfotransferase, no gene assigned.
- N,N-Dimethyl-N'-phenylurea compound + Reduced ferredoxin + Oxygen + H+ => N-Methyl-N'-phenylurea compound + Oxidized ferredoxin + Formaldehyde + H2O in the cytosol. N,N-dimethyl-N'-phenylurea compound,NAD(P)H:oxygen oxidoreductase (formaldehyde-forming), no gene assigned.
- Pheophorbide a + 2 Reduced ferredoxin + 2 H+ + Oxygen => Epoxypheophorbide a + 2 Oxidized ferredoxin + H2O in the cytosol. R11227, no gene assigned.
- Epoxypheophorbide a + H2O => Red chlorophyll catabolite in the cytosol. R11228, no gene assigned.
- ATP + 2 NADPH + 2 CO2 + CoA + NADH + 2 Reduced ferredoxin + 5 H+ => ADP + 2 NADP+ + Acetyl-CoA + Orthophosphate + NAD+ + 2 Oxidized ferredoxin + 2 H2O in the cytosol. reductive acetyl-CoA pathway, no gene assigned.
- Butanoyl-CoA + 2 NAD+ + 2 Reduced ferredoxin => Crotonoyl-CoA + 2 NADH + 2 Oxidized ferredoxin in the cytosol. butanoyl-CoA:NAD+, ferredoxin oxidoreductase, no gene assigned.
- Crotonoyl-CoA + H2O => 3-Hydroxybutanoyl-CoA in the cytosol. rxn03874, encoded by K01692 or K07511 or K07514 or K07515.
- 3-Hydroxybutanoyl-CoA + NADP+ => Acetoacetyl-CoA + NADPH + H+ in the cytosol. (S)-3-hydroxybutanoyl-CoA:NADP+ oxidoreductase, encoded by K00074.
- 2 Reduced ferredoxin + NADP+ + H+ => 2 Oxidized ferredoxin + NADPH in the cytosol. ferredoxin:NADP+ oxidoreductase, no gene assigned.
- Dihydrocaffeoyl-CoA + 2 NAD+ + 2 Reduced ferredoxin => Caffeoyl-CoA + 2 NADH + 2 Oxidized ferredoxin in the cytosol. 3-(3,4-dihydroxyphenyl)propanoyl-CoA:NAD+,ferredoxin oxidoreductase, no gene assigned.
- Zeaxanthin + 4 Reduced ferredoxin + 4 H+ + 2 Oxygen => Violaxanthin + 4 Oxidized ferredoxin + 2 H2O in the cytosol. zeaxanthin,NADH:oxygen oxidoreductase, encoded by K09838.
- Violaxanthin + 2 Ascorbate => Zeaxanthin + 2 Dehydroascorbate + 2 H2O in the cytosol. violaxanthin:ascorbate oxidoreductase, encoded by K09839.
- Zeaxanthin + Oxygen => (3R)-11-cis-3-Hydroxyretinal + (3R)-all-trans-3-Hydroxyretinal in the cytosol. zeaxanthin:oxygen 15,15'-oxidoreductase (bond-cleaving, cis-isomerizing), no gene assigned.
- Zeaxanthin + 2 Oxygen => Crocetin dialdehyde + 2 (3S)-3-Hydroxycyclocitral in the cytosol. zeaxanthin:oxygen 7',8'-oxidoreductase (bond-cleaving), no gene assigned.
- 6 ATP + 6 H2O + 8 Reduced ferredoxin => 8 e- + 6 Orthophosphate + 6 ADP + 8 Oxidized ferredoxin in the cytosol. reduced ferredoxin:dinitrogen oxidoreductase (ATP-hydrolysing), no gene assigned.
- N-Acetyldemethylphosphinothricin tripeptide + Methylcobalamin + S-Adenosyl-L-methionine + H+ + e- => N-Acetylbialaphos + Cob(II)alamin + 5'-Deoxyadenosine + L-Methionine in the cytosol. methylcobalamin:N-acetyldemethylphosphinothricin-tripeptide P-methyltransferase, encoded by K12914.
- 2 ATP + 2 Cob(II)alamin + [Reduced NADPH---hemoprotein reductase] => 2 Diphosphate + 2 Orthophosphate + 2 Cobamide coenzyme + [Oxidized NADPH---hemoprotein reductase] in the cytosol. ATP:cob(II)alamin Cobeta-adenosyltransferase (diphosphate-forming), no gene assigned.
- 2 ATP + 2 Cob(II)alamin + [Reduced NADPH---hemoprotein reductase] => 2 Triphosphate + 2 Cobamide coenzyme + [Oxidized NADPH---hemoprotein reductase] in the cytosol. ATP:cob(II)alamin Cobeta-adenosyltransferase, no gene assigned.
- Triphosphate + H2O => Diphosphate + Orthophosphate in the cytosol. triphosphate phosphohydrolase, no gene assigned.
- 5'-Deoxyadenosine + H2O => 5'-Deoxyinosine + Ammonia in the cytosol. 5'-deoxyadenosine aminohydrolase, no gene assigned.
- 5'-Deoxyadenosine + H2O => 5-Deoxy-D-ribose + Adenine in the cytosol. 5'-deoxyadenosine ribohydrolase, no gene assigned.
- 2 e- + 2 H+ => Hydrogen in the cytosol. reduced ferredoxin:dinitrogen oxidoreductase (ATP-hydrolysing), no gene assigned.
- 2 Ferricytochrome c3 + Hydrogen => 2 Ferrocytochrome c3 + 2 H+ in the cytosol. hydrogen:ferricytochrome-c3 oxidoreductase, no gene assigned.
- Methanophenazine + Hydrogen => Dihydromethanophenazine in the cytosol. hydrogen:2-(2,3-dihydropentaprenyloxy)phenazine oxidoreductase, encoded by K14068 or K14069 or K14070.
- Menaquinone + Hydrogen => Menaquinol in the cytosol. hydrogen:quinone oxidoreductase, no gene assigned.
- 2 Nitric oxide + Menaquinol => Nitrous oxide + Menaquinone + H2O in the cytosol. nitrous-oxide:menaquinone oxidoreductase, no gene assigned.
- 2 S-Adenosyl-L-methionine + Menaquinone + Reduced flavodoxin => S-Adenosyl-L-homocysteine + L-Methionine + 5'-Deoxyadenosine + 8-Methylmenaquinone + Oxidized flavodoxin in the cytosol. S-adenosyl-L-methionine:menaquinone C8-methyltransferase, encoded by K23078.
- Hydrogen + NADP+ => NADPH + H+ in the cytosol. hydrogen:NADP+ oxidoreductase, no gene assigned.
- Hydrogen + NAD+ => NADH + H+ in the cytosol. hydrogen:NAD+ oxidoreductase, encoded by K00436.
- Oxygen + 4 H+ + 4 e- => 2 H2O in the cytosol. R11886, no gene assigned.
- N-Acetyldemethylphosphinothricin + Methylcobalamin + S-Adenosyl-L-methionine + H+ + e- => N-Acetylphosphinothricin + Cob(II)alamin + 5'-Deoxyadenosine + L-Methionine in the cytosol. methylcobalamin:N-acetyldemethylphosphinothricin P-methyltransferase, encoded by K12914.
- Nitrogen + 2 e- + 2 H+ => Diimine in the cytosol. reduced ferredoxin:dinitrogen oxidoreductase (ATP-hydrolysing), no gene assigned.
- Diimine + 2 e- + 2 H+ => Hydrazine in the cytosol. reduced ferredoxin:dinitrogen oxidoreductase (ATP-hydrolysing), no gene assigned.
- Hydrazine + 2 e- + 2 H+ => 2 Ammonia in the cytosol. reduced ferredoxin:dinitrogen oxidoreductase (ATP-hydrolysing), no gene assigned.
- 1-Chloro-2,2-bis(4'-chlorophenyl)ethylene + 2 H+ + 2 e- => 1-Chloro-2,2-bis(4'-chlorophenyl)ethane in the cytosol. rxn06911, no gene assigned.
- 1-Chloro-2,2-bis(4'-chlorophenyl)ethane + H2O => 2,2-Bis(4'-chlorophenyl)ethanol + Hydrochloric acid in the cytosol. rxn03774, no gene assigned.
- Hydrogen peroxide + Alkane + Hydrochloric acid => RCl + 2 H2O in the cytosol. chloride:hydrogen-peroxide oxidoreductase, no gene assigned.
- 2,2-Bis(4'-chlorophenyl)ethanol + H2O => Bis(4'-chlorophenyl)acetate + 4 H+ in the cytosol. rxn03565, no gene assigned.
- Bis(4'-chlorophenyl)acetate => 2,2-Bis(4'-chlorophenyl)ethanol + H2O in the cytosol. rxn03565, no gene assigned.
- 2,2-Bis(4'-chlorophenyl)ethanol => unsym-Bis(4'-chlorophenyl)ethylene + H2O in the cytosol. rxn03775, no gene assigned.
- Bis(4'-chlorophenyl)acetate => 4,4'-Dichlorobenzophenone in the cytosol. rxn03776, no gene assigned.
- 1-Chloro-2,2-bis(4'-chlorophenyl)ethane => unsym-Bis(4'-chlorophenyl)ethylene + Hydrochloric acid in the cytosol. 1-chloro-2,2-bis(4'-chlorophenyl)ethane chloride-lyase, no gene assigned.
- Choline + Oxygen + 2 Reduced ferredoxin + 2 H+ => Betaine aldehyde hydrate + H2O + 2 Oxidized ferredoxin in the cytosol. choline,reduced-ferredoxin:oxygen oxidoreductase, no gene assigned.
- Lactate + 2 NAD+ + 2 Reduced ferredoxin => Pyruvate + 2 NADH + 2 Oxidized ferredoxin in the cytosol. lactate:NAD+,ferredoxin oxidoreductase, no gene assigned.
- 2 Flaviolin + 2 Reduced ferredoxin + 2 H+ + Oxygen => 3,8'-Biflaviolin + 2 Oxidized ferredoxin + 2 H2O in the cytosol. flaviolin,reduced ferredoxin:oxygen oxidoreductase, encoded by K13074 or K19628.
- Cyclo(L-tyrosyl-L-tyrosyl) + 2 Reduced ferredoxin + 2 H+ + Oxygen => Mycocyclosin + 2 Oxidized ferredoxin + 2 H2O in the cytosol. cyclo(L-tyrosyl-L-tyrosyl),reduced ferredoxin:oxygen oxidoreductase (diarylbridge-forming), no gene assigned.
- L-Tryptophan + Nitric oxide + Oxygen + Reduced ferredoxin + H+ => 4-Nitro-L-tryptophan + H2O + Oxidized ferredoxin in the cytosol. L-tryptophan,nitric oxide, reduced ferredoxin:oxygen oxidoreductase (4-nitro-L-tryptophan-forming), no gene assigned.
- Cholest-4-en-3-one + 2 Reduced ferredoxin + 2 H+ + Oxygen => (25S)-26-Hydroxycholest-4-en-3-one + 2 Oxidized ferredoxin + H2O in the cytosol. cholest-4-en-3-one,NADH:oxygen oxidoreductase (26-hydroxylating), no gene assigned.
- L-Carnitine + Co(I) corrinoid protein => Methyl-Co(III) corrinoid protein + L-Norcarnitine in the cytosol. L-carnitine:[Co(I) quaternary-amine-specific corrinoid protein] Co-methyltransferase, no gene assigned.
- Methanol + Co(I) corrinoid protein => Methyl-Co(III) corrinoid protein + H2O in the cytosol. methanol:[Co(I) corrinoid protein] Co-methyltransferase, encoded by K04480.
- Dimethylamine + NADPH + H+ + Oxygen => Methylamine + Formaldehyde + NADP+ + H2O in the cytosol. dimethylamine,NADPH:oxygen oxidoreductase (formaldehyde-forming), no gene assigned.
- S-Adenosyl-L-methionine + Sarcosine => S-Adenosyl-L-homocysteine + N,N-Dimethylglycine in the cytosol. S-adenosyl-L-methionine:sarcosine N-methyltransferase, no gene assigned.
- Protein N(pi)-phospho-L-histidine + 2-O-(alpha-D-Mannosyl)-D-glycerate => Protein histidine + 2-O-(6-Phospho-alpha-mannosyl)-D-glycerate in the cytosol. protein-Npi-phospho-L-histidine:2-O-alpha-mannopyranosyl-D-glycerate 6'-O-phosphotransferase, encoded by K11200.
- 2-O-(6-Phospho-alpha-mannosyl)-D-glycerate + H2O => D-Mannose 6-phosphate + D-Glycerate in the cytosol. 2-O-alpha-mannosyl-6-phosphate-D-glycerate hydrolase, encoded by K15524.
- H2O + Maltose 6'-phosphate => D-Glucose + D-Glucose 6-phosphate in the cytosol. Maltose-6'-phosphate 6-phosphoglucohydrolase, no gene assigned.
- H2O + (Fruf)1 (*)2 => (Fruf)1 (*)2 + (Fruf)1 (*)2 in the cytosol. 2,6-beta-D-Fructan fructanohydrolase, no gene assigned.
- Ethanol + N,N-Dimethyl-4-nitrosoaniline => Acetaldehyde + 4-(Hydroxylamino)-N,N-dimethylaniline in the cytosol. ethanol:N,N-dimethyl-4-nitrosoaniline oxidoreductase, no gene assigned.
- 2'-N,N-Dihydroxynocardicin C => Nocardicin A + H2O in the cytosol. R13425, no gene assigned.
- S-(Hydroxymethyl)mycothiol + NAD+ => S-Formylmycothiol + NADH + H+ in the cytosol. S-(hydroxymethyl)mycothiol:NAD+ oxidoreductase, encoded by K00153.
- L-Cysteine + 'Activated' tRNA => L-Serine + tRNA containing a thionucleotide in the cytosol. L-cysteine:tRNA sulfurtransferase, no gene assigned.
- L-Serine + NAD+ + H2O => Hydroxypyruvate + Ammonia + NADH + H+ in the cytosol. L-serine:NAD+ oxidoreductase (deaminating), no gene assigned.
- L-Serine + NAD+ => Aminoacetaldehyde + CO2 + NADH + H+ in the cytosol. L-serine:NAD+ 3-oxidoreductase, no gene assigned.
- Diphosphate + L-Serine => Orthophosphate + O-Phospho-L-serine in the cytosol. diphosphate:L-serine O-phosphotransferase, no gene assigned.
- O-Phospho-L-serine + Thiocarboxy-[sulfur-carrier protein] => [Sulfur-carrier protein]-Gly-NH-CH2-C(O)-S-L-cysteine + Orthophosphate in the cytosol. O-phospho-L-serine:thiocarboxy-[sulfur-carrier protein] 2-amino-2-carboxyethyltransferase, encoded by K21148.
- [Sulfur-carrier protein]-Gly-NH-CH2-C(O)-S-L-cysteine => [Sulfur-carrier protein]-Gly-Gly-L-Cys in the cytosol. R11523, no gene assigned.
- [Sulfur-carrier protein]-Gly-Gly-L-Cys + H2O => L-Cysteine + Sulfur-carrier protein in the cytosol. [CysO sulfur-carrier protein]-L-cysteine carboxypeptidase, encoded by K21140.
- Indole-3-acetaldoxime N-oxide + L-Cysteine => S-(Indolylmethylthiohydroximoyl)-L-cysteine + H2O in the cytosol. R08608, no gene assigned.
- ATP + L-Cysteine + Peptidyl-carrier protein => AMP + Diphosphate + L-Cysteinyl-protein in the cytosol. L-cysteine:[L-cysteinyl-carrier protein] ligase (AMP-forming), no gene assigned.
- L-Histidine + L-Cysteine + Oxygen => S-(L-Histidin-5-yl)-L-cysteine S-oxide + H2O in the cytosol. L-histidine,L-cysteine:oxygen [S-(L-histidin-5-yl)-L-cysteine S-oxide-forming], no gene assigned.
- L-Cysteine + 2 Oxygen => 2-Oxoethane-1-sulfonamide + CO2 + H2O in the cytosol. L-cysteine:oxygen oxidoreductase (2-oxoethane-1-sulfonamide-forming), no gene assigned.
- ATP + L-Cysteine => Diphosphate + (L-Cysteinyl)adenylate in the cytosol. R12765, no gene assigned.
- (L-Cysteinyl)adenylate + Peptidyl-carrier protein => AMP + L-Cysteinyl-protein in the cytosol. R12766, no gene assigned.
- (5R)-Carbapen-2-em-3-carboxylate + L-Cysteine => C20817 + CO2 in the cytosol. R10736, no gene assigned.
- (Z)-4-Hydroxyphenylacetaldehyde oxime + Oxygen + NADPH + L-Cysteine + H+ => S-(Hydroxyphenylacetothiohydroximoyl)-L-cysteine + NADP+ + 2 H2O in the cytosol. (Z)-4-hydroxyphenylacetaldehyde-oxime,NADPH:oxygen oxidoreductase (adding cysteine), encoded by K11818.
- L-Cysteine + Oxygen => (Z)-(2-Aminovinyl)sulfanolate + CO2 + H2O in the cytosol. R13405, no gene assigned.
- (Z)-(2-Aminovinyl)sulfanolate + Oxygen => (Z)-2-Aminoethene-1-sulfonate in the cytosol. R13406, no gene assigned.
- (Z)-2-Aminoethene-1-sulfonate + H2O => 2-Oxoethane-1-sulfonamide + H2O in the cytosol. R13407, no gene assigned.
- ATP + L-Serine + Peptidyl-carrier protein => AMP + Diphosphate + L-Seryl-[peptidyl-carrier protein] in the cytosol. L-serine:[L-seryl-carrier protein] ligase (AMP-forming), no gene assigned.
- L-Serine + Pyrazole => 3-(Pyrazol-1-yl)-L-alanine + H2O in the cytosol. L-serine hydro-lyase (adding pyrazole), no gene assigned.
- L-Serine + L-Homocysteine => Cystathionine + H2O in the cytosol. L-serine hydro-lyase (adding homocysteine), no gene assigned.
- L-Serine + NAD+ => 2-Aminomalonate semialdehyde + NADH + H+ in the cytosol. R10985, no gene assigned.
- 2-Aminomalonate semialdehyde => Aminoacetaldehyde + CO2 in the cytosol. rxn04645, no gene assigned.
- L-Serine + NADP+ => Aminoacetaldehyde + CO2 + NADPH + H+ in the cytosol. L-serine:NADP+ 3-oxidoreductase, no gene assigned.
- L-Serine + NADP+ => 2-Aminomalonate semialdehyde + NADPH + H+ in the cytosol. L-serine:NADP+ 3-oxidoreductase, no gene assigned.
- L-Serine + Selenohomocysteine => L-Selenocystathionine + H2O in the cytosol. L-serine hydro-lyase (adding homocysteine), encoded by K01697 or K10150.
- L-Selenocystathionine + H2O => L-Selenocysteine + Ammonia + 2-Oxobutanoate in the cytosol. selenocystathionine lysteine-lyase (deaminating), encoded by K01758.
- L-Selenocysteine => Se-Propenylselenocysteine Se-oxide in the cytosol. rxn03377, no gene assigned.
- L-Selenocysteine => Selenocysteine seleninic acid in the cytosol. rxn11634, no gene assigned.
- O-Acetyl-L-homoserine + L-Selenocysteine => L-Selenocystathionine + Acetate in the cytosol. O-acetylhomoserine succinate-lyase (adding cysteine), encoded by K01739.
- S-Methyl-L-methionine + L-Selenocysteine => L-Methionine + Se-Methyl-L-selenocysteine in the cytosol. S-methyl-L-methionine:L-selenocysteine Se-methyltransferase, no gene assigned.
- (5-L-Glutamyl)-peptide + Se-Methyl-L-selenocysteine => Peptide + gamma-Glutamyl-Se-methylselenocysteine in the cytosol. (5-L-glutamyl)-peptide:Se-methylselenocysteine 5-glutamyltransferase, encoded by K00681.
- 2 L-Selenocysteine => Selenocystine in the cytosol. rxn03375, no gene assigned.
- CDP-2,3-bis-(O-phytanyl)-sn-glycerol + L-Serine => CMP + 2,3-Bis-(O-phytanyl)-sn-glycero-1-phospho-L-serine in the cytosol. CDP-2,3-bis-(O-phytanyl)-sn-glycerol:L-serine 2,3-bis-(O-phytanyl)-sn-glycerol phosphotransferase, no gene assigned.
- ATP + L-Serine => Diphosphate + (L-Seryl)adenylate in the cytosol. R12779, no gene assigned.
- (L-Seryl)adenylate + Peptidyl-carrier protein => AMP + L-Seryl-[peptidyl-carrier protein] in the cytosol. R12780, no gene assigned.
- 2-Hydroxybiphenyl + Oxygen + NADH + H+ => Biphenyl-2,3-diol + NAD+ + H2O in the cytosol. 2-hydroxybiphenyl,NADH:oxygen oxidoreductase (3-hydroxylating), no gene assigned.
- Dibenzothiophene-5,5-dioxide + FMN-N5-peroxide => 2'-Hydroxybiphenyl-2-sulfinate + FMN-N5-oxide in the cytosol. R12538, no gene assigned.
- Long-chain aldehyde + Reduced FMN + Oxygen => Long-chain fatty acid + hn + FMN + H2O in the cytosol. long-chain-aldehyde,FMNH2:oxygen oxidoreductase (1-hydroxylating, luminescing), encoded by K00494 or K15854.
- Long-chain fatty acid + hn => Long-chain alkane + CO2 in the cytosol. fatty acid carboxy-lyase (light-dependent, alkane-forming), encoded by K22464.
- Long-chain fatty acid + [Reduced NADPH---hemoprotein reductase] + Oxygen => omega-Hydroxy-long-chain fatty acid + [Oxidized NADPH---hemoprotein reductase] + H2O in the cytosol. long-chain fatty acid,[reduced NADPH---hemoprotein reductase]:oxygen oxidoreductase (omega-hydroxylating), no gene assigned.
- Sulfoquinovose + Reduced FMN + Oxygen => 6-Dehydro-D-glucose + FMN + Sulfite + H2O in the cytosol. 6-sulfo-D-quinovose,FMNH2:oxygen oxidoreductase, no gene assigned.
- EDTA + 2 Reduced FMN + 2 Oxygen => Ethylenediamine-N,N'-diacetic acid + 2 Glyoxylate + 2 FMN + 2 H2O in the cytosol. ethylenediaminetetraacetate,FMNH2:O2 oxidoreductase (glyoxylate-forming), no gene assigned.
- Dibenzothiophene + 2 Reduced FMN + 2 Oxygen => Dibenzothiophene-5,5-dioxide + 2 FMN + 2 H2O in the cytosol. dibenzothiophene,FMNH2:oxygen oxidoreductase, no gene assigned.
- EDTA + Reduced FMN + Oxygen => Ethylenediaminetriacetic acid + Glyoxylate + FMN + H2O in the cytosol. ethylenediaminetetraacetate,FMNH2:O2 oxidoreductase (glyoxylate-forming), no gene assigned.
- Ethylenediaminetriacetic acid + Reduced FMN + Oxygen => Ethylenediamine-N,N'-diacetic acid + Glyoxylate + FMN + H2O in the cytosol. ethylenediaminetetraacetate,FMNH2:O2 oxidoreductase (glyoxylate-forming), no gene assigned.
- Dimethyl sulfone + Reduced FMN + Oxygen => Methanesulfinic acid + Formaldehyde + FMN + H2O in the cytosol. dimethyl sulfone,FMNH2:oxygen oxidoreductase, no gene assigned.
- 2 3-Amino-1,5-dihydropyridine-2,6-dione + Oxygen => Indigoidine + 2 H2O in the cytosol. R13354, no gene assigned.
- ent-Cassa-12,15-diene + [Reduced NADPH---hemoprotein reductase] + Oxygen => ent-Cassa-12,15-dien-2beta-ol + [Oxidized NADPH---hemoprotein reductase] + H2O in the cytosol. R11982, no gene assigned.
- ent-Cassa-12,15-dien-2beta-ol + [Reduced NADPH---hemoprotein reductase] + Oxygen => ent-Cassa-12,15-dien-2-one + [Oxidized NADPH---hemoprotein reductase] + 2 H2O in the cytosol. R11983, no gene assigned.
- ent-Cassa-12,15-dien-2-one + [Reduced NADPH---hemoprotein reductase] + Oxygen => ent-3beta-Hydroxycassa-12,15-dien-2-one + [Oxidized NADPH---hemoprotein reductase] + H2O in the cytosol. R11984, no gene assigned.
- ent-Cassa-12,15-dien-2beta-ol + [Reduced NADPH---hemoprotein reductase] + Oxygen => ent-Cassa-12,15-diene-2beta,3beta-diol + [Oxidized NADPH---hemoprotein reductase] + H2O in the cytosol. R11985, no gene assigned.
- ent-Cassa-12,15-diene-2beta,3beta-diol + [Reduced NADPH---hemoprotein reductase] + Oxygen => ent-3beta-Hydroxycassa-12,15-dien-2-one + [Oxidized NADPH---hemoprotein reductase] + 2 H2O in the cytosol. R11986, no gene assigned.
- Lithocholic acid + [Reduced NADPH---hemoprotein reductase] + Oxygen => Murideoxycholate + [Oxidized NADPH---hemoprotein reductase] + H2O in the cytosol. lithocholate,[reduced NADPH---hemoprotein reductase]:oxygen oxidoreductase (6beta-hydroxylating), no gene assigned.
- (4Z,7Z,10Z,13Z,16Z,19Z)-Docosahexaenoic acid + [Reduced NADPH---hemoprotein reductase] + Oxygen => 22-Hydroxydocosahexaenoate + [Oxidized NADPH---hemoprotein reductase] + H2O in the cytosol. docosahexaenoate,[reduced NADPH---hemoprotein reductase]:oxygen oxidoreductase (22-hydroxydocosahexaenoate forming), no gene assigned.
- 8beta-Hydroxygermacrene A acid + [Reduced NADPH---hemoprotein reductase] + Oxygen => 6alpha,8beta-Dihydroxygermacra-1(10),4,11(13)-trien-12-oate + [Oxidized NADPH---hemoprotein reductase] + H2O in the cytosol. 8beta-hydroxygermacra-1(10),4,11(13)-trien-12-oate,[reduced NADPH---hemoprotein reductase]:oxygen oxidoreductase (6alpha-hydroxylating), no gene assigned.
- 6alpha,8beta-Dihydroxygermacra-1(10),4,11(13)-trien-12-oate => Eupatolide + H2O in the cytosol. R12268, no gene assigned.
- Abietinol + 2 [Reduced NADPH---hemoprotein reductase] + 2 Oxygen => Abietate + 2 [Oxidized NADPH---hemoprotein reductase] + 3 H2O in the cytosol. abieta-7,13-dien-18-ol,[reduced NADPH---hemoprotein reductase]:oxygen oxidoreductase (18-hydroxylating), no gene assigned.
- Steroid + [Reduced NADPH---hemoprotein reductase] + Oxygen => 17alpha-Hydroxysteroid + [Oxidized NADPH---hemoprotein reductase] + H2O in the cytosol. steroid,NADPH-hemoprotein reductase:oxygen oxidoreductase (17alpha-hydroxylating), no gene assigned.
- Germacrene A acid + [Reduced NADPH---hemoprotein reductase] + Oxygen => 6alpha-Hydroxygermacra-1(10),4,11(13)-trien-12-oate + [Oxidized NADPH---hemoprotein reductase] + H2O in the cytosol. germacra-1(10),4,11(13)-trien-12-oate,[reduced NADPH---hemoprotein reductase]:oxygen oxidoreductase (6alpha-hydroxylating), no gene assigned.
- 6alpha-Hydroxygermacra-1(10),4,11(13)-trien-12-oate => Costunolide + H2O in the cytosol. R12132, no gene assigned.
- Sophoradiol + [Reduced NADPH---hemoprotein reductase] + Oxygen => Soyasapogenol B + [Oxidized NADPH---hemoprotein reductase] + H2O in the cytosol. sophoradiol,[reduced NADPH---hemoprotein reductase]:oxygen oxidoreductase (24-hydroxylating), no gene assigned.
- UDP-glucuronate + Soyasapogenol B => UDP + Soyasapogenol B 3-O-D-glucuronide in the cytosol. UDP-D-glucuronate:soyasapogenol 3-O-D-glucuronosyltransferase, no gene assigned.
- UDP-alpha-D-galactose + Soyasapogenol B 3-O-D-glucuronide => UDP + Soyasaponin III in the cytosol. UDP-alpha-D-galactose:soyasapogenol B 3-O-glucuronide beta-D-galactosyltransferase, no gene assigned.
- UDP-L-rhamnose + Soyasaponin III => UDP + Soyasaponin I in the cytosol. UDP-rhamnose:soyasaponin III rhamnosyltransferase, no gene assigned.
- Soyasapogenol B => Soyasaponin I in the cytosol. rxn12011, no gene assigned.
- 12-Oxojasmonoyl-L-amino acid + [Reduced NADPH---hemoprotein reductase] + Oxygen => 12-Hydroxy-12-oxojasmonoyl-L-amino acid + [Oxidized NADPH---hemoprotein reductase] + H2O in the cytosol. R11809, no gene assigned.
- Chenodeoxycholate + [Reduced NADPH---hemoprotein reductase] + Oxygen => Cholic acid + [Oxidized NADPH---hemoprotein reductase] + H2O in the cytosol. chenodeoxycholate,[reduced NADPH---hemoprotein reductase]:oxygen oxidoreductase (12alpha-hydroxylating), no gene assigned.
- Cholic acid => 3alpha,12alpha-Dihydroxy-5beta-chol-6-enoate + H2O in the cytosol. rxn02016, no gene assigned.
- 3alpha,12alpha-Dihydroxy-5beta-chol-6-enoate + 2 H+ => Deoxycholic acid in the cytosol. rxn04069, no gene assigned.
- Deoxycholic acid + FAD + H2O => Cholic acid + FADH2 in the cytosol. deoxycholate:FAD oxidoreductase (7alpha-dehydroxylating), no gene assigned.
- Cholic acid + NADP+ => 3alpha,7alpha-Dihydroxy-12-oxo-5beta-cholanate + NADPH + H+ in the cytosol. 3alpha,7alpha,12alpha-trihydroxy-5beta-cholanate:NADP+ 12-oxidoreductase, no gene assigned.
- Deoxycholoyl-CoA + Cholic acid => Deoxycholic acid + Choloyl-CoA in the cytosol. deoxycholoyl-CoA:cholate CoA-transferase, encoded by K15871.
- Lithocholoyl-CoA + Cholic acid => Lithocholic acid + Choloyl-CoA in the cytosol. lithocholoyl-CoA:cholate CoA-transferase, encoded by K15871.
- Lithocholic acid + NADP+ => 3-Oxo-5beta-cholanate + NADPH + H+ in the cytosol. lithocholate:NADP+ 3-oxidoreductase, no gene assigned.
- Lithocholic acid + NAD+ => 3-Oxo-5beta-cholanate + NADH + H+ in the cytosol. 3alpha-hydroxy-5beta-cholanate:NAD+ oxidoreductase, no gene assigned.
- Lithocholic acid + [Reduced NADPH---hemoprotein reductase] + Oxygen => Hyodeoxycholate + [Oxidized NADPH---hemoprotein reductase] + H2O in the cytosol. lithocholate,[reduced NADPH---hemoprotein reductase]:oxygen oxidoreductase (6alpha-hydroxylating), no gene assigned.
- Cholic acid + NAD+ => 7-Oxodeoxycholate + NADH + H+ in the cytosol. 3alpha,7alpha,12alpha-trihydroxy-5beta-cholanate:NAD+ 7-oxidoreductase, no gene assigned.
- N-Hydroxy-L-tryptophan + [Reduced NADPH---hemoprotein reductase] + Oxygen => N,N-Dihydroxy-L-tryptophan + [Oxidized NADPH---hemoprotein reductase] + H2O in the cytosol. N-hydroxy-L-tryptophan,[reduced NADPH---hemoprotein reductase]:oxygen oxidoreductase (N-hydroxylating), no gene assigned.
- N,N-Dihydroxy-L-tryptophan => Indole-3-acetaldehyde oxime + CO2 + H2O in the cytosol. L-tryptophan,NADPH:oxygen oxidoreductase (N-hydroxylating), no gene assigned.
- Indole-3-acetaldehyde oxime + NADPH + Oxygen + H+ => Indole-3-acetaldoxime N-oxide + NADP+ + H2O in the cytosol. indole-3-acetaldehyde-oxime,NADPH:oxidoreductase, no gene assigned.
- Indole-3-acetaldehyde oxime + [Reduced NADPH---hemoprotein reductase] + Oxygen => Indole-3-acetaldoxime N-oxide + [Oxidized NADPH---hemoprotein reductase] + H2O in the cytosol. R11735, no gene assigned.
- (+)-Piperitol + [Reduced NADPH---hemoprotein reductase] + Oxygen => Sesamin + [Oxidized NADPH---hemoprotein reductase] + 2 H2O in the cytosol. (+)-piperitol,[reduced NADPH-hemoprotein reductase]:oxygen oxidoreductase (cyclizing), encoded by K22995.
- beta-Amyrin + 2 [Reduced NADPH---hemoprotein reductase] + 2 Oxygen => 11-Oxo-beta-amyrin + 3 H2O + 2 [Oxidized NADPH---hemoprotein reductase] in the cytosol. beta-amyrin,[reduced NADPH---hemoprotein reductase]:oxygen oxidoreductase (hydroxylating), encoded by K17875.
- 11-Oxo-beta-amyrin + 3 Oxygen + 3 [Reduced NADPH---hemoprotein reductase] => Glycyrrhetinate + 3 [Oxidized NADPH---hemoprotein reductase] + 4 H2O in the cytosol. 11-oxo-beta-amyrin,[reduced NADPH---hemoprotein reductase]:oxygen oxidoreductase (30-hydroxylating), no gene assigned.
- 11-Oxo-beta-amyrin + Oxygen + [Reduced NADPH---hemoprotein reductase] => 30-Hydroxy-11-oxo-beta-amyrin + [Oxidized NADPH---hemoprotein reductase] + H2O in the cytosol. 11-oxo-beta-amyrin,[reduced NADPH---hemoprotein reductase]:oxygen oxidoreductase (30-hydroxylating), no gene assigned.
- 30-Hydroxy-11-oxo-beta-amyrin + Oxygen + [Reduced NADPH---hemoprotein reductase] => Glycyrrhetaldehyde + [Oxidized NADPH---hemoprotein reductase] + 2 H2O in the cytosol. 30-hydroxy-11-oxo-beta-amyrin,[reduced NADPH---hemoprotein reductase]:oxygen oxidoreductase (30-hydroxylating), no gene assigned.
- Glycyrrhetaldehyde + Oxygen + [Reduced NADPH---hemoprotein reductase] => Glycyrrhetinate + [Oxidized NADPH---hemoprotein reductase] + H2O in the cytosol. glycyrrhetaldehyde,[reduced NADPH---hemoprotein reductase]:oxygen oxidoreductase (30-hydroxylating), no gene assigned.
- 3'-Hydroxyflavanone + [Reduced NADPH---hemoprotein reductase] + Oxygen => 3',5'-Dihydroxyflavanone + [Oxidized NADPH---hemoprotein reductase] + H2O in the cytosol. 3'-hydroxyflavanone,[reduced NADPH---hemoprotein reductase]:oxygen oxidoreductase (5'-hydroxylating), no gene assigned.
- Taxusin + [Reduced NADPH---hemoprotein reductase] + Oxygen => 7beta-Hydroxytaxusin + [Oxidized NADPH---hemoprotein reductase] + H2O in the cytosol. taxusin,[reduced NADPH---hemoprotein reductase]:oxygen 7-oxidoreductase, no gene assigned.
- 7beta-Hydroxytaxusin + [Reduced NADPH---hemoprotein reductase] + Oxygen => 2alpha,7beta-Dihydroxytaxusin + [Oxidized NADPH---hemoprotein reductase] + H2O in the cytosol. 7beta-hydroxytaxusin,[reduced NADPH---hemoprotein reductase]:oxygen 2-oxidoreductase, no gene assigned.
- Oleoyl-CoA + [Reduced NADPH---hemoprotein reductase] + Oxygen => 18-Hydroxyoleoyl-CoA + [Oxidized NADPH---hemoprotein reductase] + H2O in the cytosol. oleoyl-CoA,[reduced NADPH---hemoprotein reductase]:oxygen oxidoreductase (omega-hydroxylating), no gene assigned.
- Taurochenodeoxycholate + [Reduced NADPH---hemoprotein reductase] + Oxygen => Taurohyocholate + [Oxidized NADPH---hemoprotein reductase] + H2O in the cytosol. taurochenodeoxycholate,[reduced NADPH---hemoprotein reductase]:oxygen oxidoreductase (6alpha-hydroxylating), no gene assigned.